Pyruvate metabolism in Corynebacterium glutamicum ATCC 13032
Subsystem of iCW773_fyc (ziyuanzu/PYF), a genome-scale metabolic model of Corynebacterium glutamicum ATCC 13032. It holds 7 reactions and 9 genes.
The model file names no subsystems; reactions are grouped by the subsystem or pathway that their identifiers have in BiGG, VMH, KEGG or MetaCyc, so a group may be only a fragment of its pathway.

- Acetaldehyde + Coenzyme A + Nicotinamide adenine dinucleotide ⇌ AcetyL_CoA + H+ + Nicotinamide adenine dinucleotide - reduced in the cytosol. acetaldehyde dehydrogenase (acetylating) (EC 1.2.1.10), encoded by cg0387.
- AcetyL_CoA + Phosphate ⇌ Acetyl phosphate + Coenzyme A in the cytosol. phosphotransacetylase (EC 2.3.1.8), encoded by cg3048.
- Acetate + ATP ⇌ Acetyl phosphate + ADP in the cytosol. acetate kinase (EC 2.7.2.1, 2.7.2.15), encoded by cg3047.
- Acetaldehyde + H+ + Nicotinamide adenine dinucleotide - reduced → Ethanol + Nicotinamide adenine dinucleotide in the cytosol. alcohol dehydrogenase (ethanol) (EC 1.1.1.1, 1.1.1.71), encoded by cg3107 or cg0273.
- Formate + H+ → CO2 + H2 in the cytosol. Formate-hydrogen lyase, encoded by cg1707 and cg2841 and cg2587. Closed in the default model.
- D_Lactate + Nicotinamide adenine dinucleotide ⇌ H+ + Nicotinamide adenine dinucleotide - reduced + Pyruvate in the cytosol. D_lactate dehydrogenase (EC 1.1.1.28), encoded by cg1027.
- H+ + Oxaloacetate → CO2 + Pyruvate in the cytosol. oxaloacetate decarboxylase (EC 1.1.1.38, 1.1.1.40, 4.1.1.3), no gene assigned.

Genes: cg0387, cg3047, cg3107, cg0273, cg1707, cg2841, cg2587, cg1027, cg3048